Transport, golgi in Yarrowia lipolytica
Subsystem of Genome-scale model of Yarrowia lipolytica W29 (yhong075-sketch/iyali26_gem), a genome-scale metabolic model of Yarrowia lipolytica. It holds 4 reactions and 3 genes.

reaction | equation | compartment | EC | gene rule | PMID
GDP-mannose antiport | GDP-alpha-D-mannose [cytoplasm] + GMP [Golgi apparatus] → GMP [cytoplasm] + GDP-alpha-D-mannose [Golgi apparatus] | several | - | COBRAProtein767 [YALI1F28833g] | -
1D-myo-inositol 1-phosphate transport | 1D-myo-inositol 1-phosphate [cytoplasm] ⇌ 1D-myo-inositol 1-phosphate [Golgi apparatus] | several | - | - | -
phosphatidylcholine transport | phosphatidylcholine [Golgi apparatus] ⇌ phosphatidylcholine [cytoplasm] | several | - | YALI1_E05004g [YALI1E05004g] | -
UDP-D-galactose transport | UDP-D-galactose [cytoplasm] → UDP-D-galactose [Golgi apparatus] | several | - | COBRAProtein995 [YALI1E27113g] | -

Genes: COBRAProtein767, YALI1_E05004g, COBRAProtein995